One subsystem of iCdJ794_metdraw (csbl/Jenior_CdifficileGENRE_2021), a genome-scale metabolic model of Clostridioides difficile 630: 3 reactions and 7 genes.
The model file names no subsystems; reactions are grouped by the subsystem or pathway that their identifiers have in BiGG, VMH, KEGG or MetaCyc, so a group may be only a fragment of its pathway.

- Sedoheptulose 1,7-bisphosphate <-> Glycerone-phosphate + D-Erythrose4-phosphate in the cytosol. Sedoheptulose 1,7-bisphosphate D-glyceraldehyde-3-phosphate-lyase (EC 4.1.2.-, 4.1.2.13), encoded by 272563.8.peg.423.
- Glyceraldehyde3-phosphate + D-fructose-6-phosphate <-> D-Erythrose4-phosphate + D-Xylulose5-phosphate in the cytosol. D-Fructose 6-phosphate:D-glyceraldehyde-3-phosphate glycolaldehyde transferase (EC 2.2.1.1), encoded by (272563.8.peg.2438 or 272563.8.peg.3624) or (272563.8.peg.2439 or 272563.8.peg.3625).
- H2O + Sedoheptulose 1,7-bisphosphate -> Phosphate + Sedoheptulose7-phosphate in the cytosol. Sedoheptulose 1,7-bisphosphate 1-phosphohydrolase (EC 3.1.3.11, 3.1.3.37), encoded by 272563.8.peg.2306 or 272563.8.peg.774.

Genes: 272563.8.peg.423, 272563.8.peg.2306, 272563.8.peg.774, 272563.8.peg.2438, 272563.8.peg.3624, 272563.8.peg.2439, 272563.8.peg.3625

Subsystem: Carbon fixation in photosynthetic organisms